A KEGG organism pathway
Organism: Lysobacter enzymogenes C3 (Prokaryotes > Bacteria > other Gammaproteobacteria > Lysobacter)
Projected from a reference pathway through KEGG orthologs, so not all of it need apply to this organism.

## Genes
- rpsA (GLE_2925): ribosomal protein S1 [K02945]
- rpsB (GLE_3362): ribosomal protein S2 [K02967]
- rpsC (GLE_3784): ribosomal protein S3 [K02982]
- rpsD (GLE_3767): ribosomal protein S4 [K02986]
- rpsE (GLE_3773): ribosomal protein S5 [K02988]
- rpsF (GLE_2650): ribosomal protein S6 [K02990]
- rpsG (GLE_3794): ribosomal protein S7 [K02992]
- rpsH (GLE_3776): ribosomal protein S8 [K02994]
- rpsI (GLE_4259): ribosomal protein S9 [K02996]
- rpsJ (GLE_3791): ribosomal protein S10 [K02946]
- rpsK (GLE_3768): ribosomal protein S11 [K02948]
- rpsL (GLE_3795): ribosomal protein S12 [K02950]
- rpsM (GLE_3769): ribosomal protein S13 [K02952]
- rpsN (GLE_3777): ribosomal protein S14 [K02954]
- rpsO (GLE_2179): ribosomal protein S15 [K02956]
- rpsP (GLE_3255): ribosomal protein S16 [K02959]
- rpsQ (GLE_3781): ribosomal protein S17 [K02961]
- rpsR (GLE_2649): ribosomal protein S18 [K02963]
- rpsS (GLE_3786): ribosomal protein S19 [K02965]
- rpsT (GLE_3290): ribosomal protein S20 [K02968]
- rpsU (GLE_0309): ribosomal protein S21 [K02970]
- rplA (GLE_3800): ribosomal protein L1 [K02863]
- rplB (GLE_3787): ribosomal protein L2 [K02886]
- rplC (GLE_3790): ribosomal protein L3 [K02906]
- rplD (GLE_3789): ribosomal protein L4 [K02926]
- rplE (GLE_3778): ribosomal protein L5 [K02931]
- rplF (GLE_3775): ribosomal protein L6 [K02933]
- rplL (GLE_3798): ribosomal protein L12 [K02935]
- rplI (GLE_2648): ribosomal protein L9 [K02939]
- rplJ (GLE_3799): ribosomal protein L10 [K02864]
- rplK (GLE_3801): ribosomal protein L11 [K02867]
- rplM (GLE_4260): ribosomal protein L13 [K02871]
- rplN (GLE_3780): ribosomal protein L14 [K02874]
- rplO (GLE_3771): ribosomal protein L15 [K02876]
- rplP (GLE_3783): ribosomal protein L16 [K02878]
- rplQ (GLE_3765): ribosomal protein L17 [K02879]
- rplR (GLE_3774): ribosomal protein L18 [K02881]
- rplS (GLE_3252): ribosomal protein L19 [K02884]
- rplT (GLE_3567): ribosomal protein L20 [K02887]
- rplU (GLE_3293): ribosomal protein L21 [K02888]
- rplV (GLE_3785): ribosomal protein L22 [K02890]
- rplW (GLE_3788): ribosomal protein L23 [K02892]
- rplX (GLE_3779): ribosomal protein L24 [K02895]
- rplY (GLE_3808): ribosomal protein L25 [K02897]
- rpmA (GLE_3292): ribosomal protein L27 [K02899]
- rpmB (GLE_0169): ribosomal protein L28 [K02902]
- rpmC (GLE_3782): ribosomal protein L29 [K02904]
- rpmD (GLE_3772): ribosomal protein L30 [K02907]
- rpmE (GLE_0925): ribosomal protein L31 [K02909]
- rpmF (GLE_1688): ribosomal protein L32 [K02911]
- rpmG (GLE_0168): ribosomal protein L33 [K02913]
- rpmH (GLE_5340): ribosomal protein L34 [K02914]
- rpmI (GLE_3568): ribosomal protein L35 [K02916]
- rpmJ (GLE_2927): ribosomal protein L36 [K02919]
- GLE_6060: 16S ribosomal RNA [K01977]
- GLE_6063: 16S ribosomal RNA [K01977]
- GLE_6064: 23S ribosomal RNA [K01980]
- GLE_6061: 23S ribosomal RNA [K01980]
- GLE_6062: 5S ribosomal RNA [K01985]
- GLE_6065: 5S ribosomal RNA [K01985]

Name of this pathway: Ribosome - Lysobacter enzymogenes C3
KEGG pathway lez03010
Class: Genetic Information Processing > Translation
